One subsystem of Gut microbiome atlas model msp_1331, a genome-scale metabolic model of Hafnia paralvei (metagenomic species pangenome msp_1331): 14 reactions.
The model file names no subsystems; reactions are grouped by the subsystem or pathway that their identifiers have in BiGG, VMH, KEGG or MetaCyc, so a group may be only a fragment of its pathway.

- H2O + GTP => Formamidopyrimidine nucleoside triphosphate in the cytosol. GTP 7,8-8,9-dihydrolase (EC 3.5.4.16), no gene assigned.
- H2O + Formamidopyrimidine nucleoside triphosphate <=> Formate + H+ + 2,5-Diaminopyrimidine nucleoside triphosphate in the cytosol. Formamidopyrimidine nucleoside triphosphate 7,8-8,9-dihydrolase (EC 3.5.4.16), no gene assigned.
- 2,5-Diaminopyrimidine nucleoside triphosphate <=> 2,5-Diamino-6-(5'-triphosphoryl-3',4'-trihydroxy-2'-oxopentyl)- amino-4-oxopyrimidine in the cytosol. GTP 7,8-8,9-dihydrolase (EC 3.5.4.16, 6.-.-.-), no gene assigned.
- 2,5-Diamino-6-(5'-triphosphoryl-3',4'-trihydroxy-2'-oxopentyl)- amino-4-oxopyrimidine => H2O + 7,8-Dihydroneopterin 3'-triphosphate in the cytosol. 2-Amino-4-hydroxy-6-(erythro-1,2,3-trihydroxypropyl) (EC 3.5.4.16), no gene assigned.
- 7,8-Dihydroneopterin 3'-triphosphate <=> H+ + Triphosphate + 6-Pyruvoyltetrahydropterin in the cytosol. 2-Amino-4-hydroxy-6-(erythro-1,2,3-trihydroxypropyl) (EC 4.2.3.12), no gene assigned.
- 3 H2O + 7,8-Dihydroneopterin 3'-triphosphate => 3 Phosphate + 3 H+ + Dihydroneopterin in the cytosol. 2-Amino-4-hydroxy-6-(erythro-1,2,3-trihydroxypropyl) (EC 3.1.3.1), no gene assigned.
- Dihydroneopterin <=> Glycolaldehyde + 6-hydroxymethyl dihydropterin in the cytosol. 2-Amino-4-hydroxy-6-(D-erythro-1,2,3-trihydroxypropyl)-7,8- (EC 4.1.2.25), no gene assigned.
- ABEE + 6-hydroxymethyl dihydropterin => H2O + Dihydropteroate in the cytosol. 2-Amino-4-hydroxy-6-hydroxymethyl-7,8-dihydropteridine:4- (EC 2.5.1.15), no gene assigned.
- ATP + L-Glutamate + Dihydropteroate => ADP + Phosphate + H+ + Dihydrofolate in the cytosol. 7,8-dihydropteroate:L-glutamate ligase (ADP-forming) (EC 6.3.2.12, 6.3.2.17), no gene assigned.
- ATP + 6-hydroxymethyl dihydropterin => AMP + 2-Amino-4-hydroxy-6-hydroxymethyl-7-8-dihydropteridinediphosphate in the cytosol. ATP:2-amino-4-hydroxy-6-hydroxymethyl-7,8-dihydropteridine (EC 2.7.6.3), no gene assigned.
- ABEE + 2-Amino-4-hydroxy-6-hydroxymethyl-7-8-dihydropteridinediphosphate => PPi + Dihydropteroate in the cytosol. 2-Amino-4-hydroxy-6-hydroxymethyl-7,8-dihydropteridine- (EC 2.5.1.15), no gene assigned.
- ATP + L-Glutamate + Tetrahydrofolate => ADP + Phosphate + H+ + THF-L-glutamate in the cytosol. Tetrahydrofolate:L-glutamate gamma-ligase (ADP-forming) (EC 6.3.2.17), no gene assigned.
- NADH + H+ + Dihydrobiopterin => NAD + Tetrahydrobiopterin in the cytosol. NADH:6,7-dihydropteridine oxidoreductase (EC 1.5.1.34), no gene assigned.
- NADPH + H+ + Dihydrobiopterin => NADP + Tetrahydrobiopterin in the cytosol. NADPH:6,7-dihydropteridine oxidoreductase (EC 1.5.1.34), no gene assigned.

Subsystem: Folate biosynthesis